AGORA2 Bacillus mycoides VDM019: Geraniol degradation
Organism: Bacillus mycoides VDM019
3 reactions and 8 genes.

- Geranyl diphosphate + Water <-> (3R)-Linalool + Diphosphate in the cytosol. geranyl-diphosphate diphosphate-lyase [(3R)-linalool-forming], encoded by IKK_RS06960 or WP_000684753.1.
- Water + Nicotinamide adenine dinucleotide + trans-Citral <-> Geranic acid + 2 proton + Nicotinamide adenine dinucleotide - reduced in the cytosol. geranial:NAD+ oxidoreductase, encoded by IKK_RS17415 or WP_002014577.1 or WP_016126917.1 or IKK_RS10565.
- 3-Hydroxy-5-methylhex-4-enoyl-CoA + Nicotinamide adenine dinucleotide <-> 5-Methyl-3-oxo-4-hexenoyl-CoA + proton + Nicotinamide adenine dinucleotide - reduced in the cytosol. 3-hydroxy-5-methylhex-4-enoyl-CoA:NAD+ oxidoreductase, encoded by IKK_RS26070 or WP_002184714.1.